585528.15 (emmamglass/Gardnerella_Pangenome): Pyruvate metabolism
Organism: Gardnerella vaginalis ATCC 14018 = JCM 11026
4 reactions and 4 genes.
The model file names no subsystems; reactions are grouped by the subsystem or pathway that their identifiers have in BiGG, VMH, KEGG or MetaCyc, so a group may be only a fragment of its pathway.
Identifiers like gvg:HMPREF0421_20633 are KEGG genes, often of other species, which seem to stand in for this genome's matching genes.

reaction | equation | compartment | EC | gene rule | PMID
rxn34258_c: Pyruvate Formate Lyase | CoA + Pyruvate ⇌ Formate + Acetyl-CoA | cytosol | 2.3.1.54 | gvg:HMPREF0421_20633 | -
rxn01667_c: NTP:pyruvate O2-phosphotransferase | NTP + Pyruvate ⇌ NDP + Phosphoenolpyruvate + H+ | cytosol | 2.7.1.40 | gvg:HMPREF0421_20976 | -
rxn32421_c: Phosphoenolpyruvate Carboxylase | Phosphoenolpyruvate + H2O + CO2 ⇌ Oxaloacetate + Phosphate + H+ | cytosol | 4.1.1.31 | gvg:HMPREF0421_20155 | -
rxn33079_c: Glyoxalase Ii | (R)-S-Lactoylglutathione + H2O ⇌ GSH + D-Lactate + H+ | cytosol | 3.1.2.6 | hde:HDEF_2129 | -

Genes: gvg:HMPREF0421_20633, gvg:HMPREF0421_20155, gvg:HMPREF0421_20976, hde:HDEF_2129